Transport reactions in Homo sapiens (part 11 of 22)
Subsystem of blankName (saracardoso/Metabolic_Models), a genome-scale metabolic model of Homo sapiens. It holds 4034 reactions and 586 genes.

1586. MAR00170
   heptylic acid [extracellular] -> heptylic acid [cytosol]
   Genes: SLC27A6 or FABP3 or SLC27A1 or CD36 or SLC27A3 or FABP2 or FABP1 or FABP7 or FABP5 or SLC27A4 or FABP6 or FABP4 or FABP12 or FABP9 Closed in the default model.

1587. MAR00167
   hexanoic acid [extracellular] <-> hexanoic acid [cytosol]
   Genes: SLC27A6 or FABP3 or SLC27A1 or CD36 or SLC27A3 or FABP2 or FABP1 or FABP7 or FABP5 or SLC27A4 or FABP6 or FABP4 or FABP12 or FABP9

1588. MAR00176
   nonanoic acid [extracellular] <-> nonanoic acid [cytosol]
   Genes: SLC27A6 or FABP3 or SLC27A1 or CD36 or SLC27A3 or FABP2 or FABP1 or FABP7 or FABP5 or SLC27A4 or FABP6 or FABP4 or FABP12 or FABP9

1589. MAR00173
   octanoic acid [extracellular] <-> octanoic acid [cytosol]
   Genes: SLC27A6 or FABP3 or SLC27A1 or CD36 or SLC27A3 or FABP2 or FABP1 or FABP7 or FABP5 or SLC27A4 or FABP6 or FABP4 or FABP12 or FABP9

1590. MAR00183
   undecylic acid [extracellular] -> undecylic acid [cytosol]
   Genes: SLC27A6 or FABP3 or SLC27A1 or CD36 or SLC27A3 or FABP2 or FABP1 or FABP7 or FABP5 or SLC27A4 or FABP6 or FABP4 or FABP12 or FABP9 Closed in the default model.

1591. MAR00164
   valeric acid [extracellular] <-> valeric acid [cytosol]
   Genes: SLC27A6 or FABP3 or SLC27A1 or CD36 or SLC27A3 or FABP2 or FABP1 or FABP7 or FABP5 or SLC27A4 or FABP6 or FABP4 or FABP12 or FABP9

1592. MAR00440
   phytanic acid [extracellular] -> phytanic acid [cytosol]

1593. MAR03478
   phytanic acid [cytosol] -> phytanic acid [peroxisome]

1594. MAR00470
   ATP [cytosol] + bile-PC pool [cytosol] + H2O [cytosol] -> ADP [cytosol] + bile-PC pool [extracellular] + H+ [cytosol] + Pi [cytosol]
   Genes: ABCB4
   Evidence: PMID 12663868, 16622704, 17404808
   MetaNetX MNXR102419

1595. MAR00770
   glucosylceramide pool [cytosol] <-> glucosylceramide pool [extracellular]
   Genes: GLTP

1596. Endocytosis of Glucosylceramide
   ATP [Golgi apparatus] + glucosylceramide pool [extracellular] + H2O [Golgi apparatus] -> ADP [Golgi apparatus] + glucosylceramide pool [Golgi apparatus] + H+ [Golgi apparatus] + Pi [Golgi apparatus] Closed in the default model.

1597. MAR08146
   glucosylceramide pool [cytosol] <-> glucosylceramide pool [Golgi apparatus]
   Genes: CERT1
   MetaNetX MNXR96646

1598. Vesicle Transport of Glucosylceramide from Golgi to Extracellular
   glucosylceramide pool [Golgi apparatus] -> glucosylceramide pool [extracellular]

1599. Endocytosis of Glucosylceramide
   ATP [lysosome] + glucosylceramide pool [extracellular] + H2O [lysosome] -> ADP [lysosome] + glucosylceramide pool [lysosome] + H+ [lysosome] + Pi [lysosome] Closed in the default model.

1600. MAR00782
   sphingosine-1-phosphate [cytosol] -> sphingosine-1-phosphate [extracellular]
   MetaNetX MNXR100152 Closed in the default model.

1601. MAR03858
   D-lactate [extracellular] + H+ [extracellular] -> D-lactate [cytosol] + H+ [cytosol]
   Genes: SLC16A8 or SLC16A6 or SLC16A7 or SLC16A3 or SLC16A1 or SLC16A4 or SLC16A5

1602. MAR08513
   D-lactate [cytosol] + H+ [cytosol] <-> D-lactate [mitochondria] + H+ [mitochondria]
   Genes: SLC16A1
   MetaNetX MNXR97503

1603. MAR03959
   O2- [cytosol] -> O2- [extracellular]
   MetaNetX MNXR102089 Closed in the default model.

1604. MAR03964
   ATP + H2O -> ADP + H+ + Pi  (cytosol)
   Rhea 13066, 13065; KEGG R00086 Closed in the default model.

1605. MAR04062
   pyridoxal [cytosol] <-> pyridoxal [extracellular]
   Evidence: PMID 14977409, 4469603
   Rhea 28465, 28462; MetaNetX MNXR103370

1606. MAR04063
   pyridoxal-phosphate [cytosol] <-> pyridoxal-phosphate [extracellular]
   Evidence: PMID 14977409
   MetaNetX MNXR103359

1607. MAR04249
   xanthurenate [cytosol] <-> xanthurenate [extracellular]
   Evidence: PMID 18124509, 6027578
   MetaNetX MNXR105432

1608. MAR04432
   methylimidazoleacetic acid [cytosol] <-> methylimidazoleacetic acid [extracellular]
   MetaNetX MNXR94920

1609. MAR04847
   adenine [cytosol] <-> adenine [extracellular]
   Genes: SLC29A2
   Evidence: PMID 12838422, 168203, 3728675, 8438778, 12006583, 14747464, 16595656, 17187757, 17279066, 6778226, 7479738, 7419607, 1260500
   MetaNetX MNXR95445

1610. MAR04848
   hypoxanthine [cytosol] <-> hypoxanthine [extracellular]
   Genes: SLC29A2
   Evidence: PMID 12838422, 168203, 3728675, 8438778, 12006583, 14747464, 16595656, 17187757, 17279066, 6778226, 7479738, 7419607, 1260500
   MetaNetX MNXR100749

1611. MAR04873
   NH3 [cytosol] -> NH3 [extracellular]
   Genes: RHAG
   Evidence: PMID 3888072
   MetaNetX MNXR101951 Closed in the default model.

1612. MAR04882
   uracil [cytosol] <-> uracil [extracellular]
   Genes: SLC29A2
   Evidence: PMID 12838422, 168203, 3728675, 8438778, 12006583, 14747464, 16595656, 17187757, 17279066, 6778226, 7479738, 7419607, 1260500
   Rhea 27320, 27318; MetaNetX MNXR105147

1613. MAR04885
   H2O [cytosol] -> H2O [extracellular]
   Genes: AQP6 or SLC5A1 or AQP8 or AQP10 or AQP5 or AQP7 or AQP3 or AQP2 or AQP4 or AQP1 or AQP7B
   Evidence: PMID 3888072, 4684694
   Rhea 29670, 29667; MetaNetX MNXR98641 Closed in the default model.

1614. MAR04896
   O2 [cytosol] <-> O2 [extracellular]
   MetaNetX MNXR102090

1615. MAR04910
   3 Na+ [extracellular] + Pi [extracellular] -> 3 Na+ [cytosol] + Pi [cytosol]
   Genes: SLC17A2 or SLC17A3 or SLC17A1 or SLC34A1 or SLC17A4 or SLC34A2
   Evidence: PMID 12750889, 12759754, 12806205, 12811560
   MetaNetX MNXR102874 Closed in the default model.

1616. MAR04911
   3 Na+ [extracellular] + 2 Pi [extracellular] -> 3 Na+ [cytosol] + 2 Pi [cytosol]
   Genes: SLC20A1 or SLC20A2
   MetaNetX MNXR102875

1617. MAR04912
   2 Na+ [extracellular] + Pi [extracellular] -> 2 Na+ [cytosol] + Pi [cytosol]
   Genes: SLC20A1 or SLC20A2 or SLC34A3
   MetaNetX MNXR102876

1618. MAR04919
   CO2 [cytosol] <-> CO2 [extracellular]
   Evidence: PMID 3888072, 911815
   MetaNetX MNXR96810

1619. MAR04938
   3 Na+ [extracellular] + succinate [extracellular] -> 3 Na+ [cytosol] + succinate [cytosol]
   Genes: SLC13A3
   Evidence: PMID 12739168, 12915942
   MetaNetX MNXR104625 Closed in the default model.

1620. MAR04939
   2 Na+ [extracellular] + succinate [extracellular] -> 2 Na+ [cytosol] + succinate [cytosol]
   Genes: SLC13A2
   MetaNetX MNXR104624 Closed in the default model.

1621. MAR04947
   UTP [cytosol] <-> UTP [extracellular]
   Evidence: PMID 179827, 9305892
   MetaNetX MNXR105176

1622. MAR04948
   acetaldehyde [cytosol] <-> acetaldehyde [extracellular]
   MetaNetX MNXR95212

1623. MAR04949
   urea [cytosol] <-> urea [extracellular]
   Genes: AQP9 or SLC14A2 or SLC14A1
   Evidence: PMID 10505683, 10747366, 11546670, 12571750, 12856182, 8514890, 9124577
   Rhea 32802, 32799; MetaNetX MNXR105156

1624. MAR04969
   nicotinamide [cytosol] <-> nicotinamide [extracellular]
   Evidence: PMID 17928533
   MetaNetX MNXR101918

1625. MAR04980
   thymine [cytosol] -> thymine [extracellular]
   Genes: SLC29A2
   Evidence: PMID 12838422, 168203, 3728675, 8438778, 12006583, 14747464, 16595656, 17187757, 17279066, 6778226, 7479738, 7419607, 1260500
   MetaNetX MNXR104853 Closed in the default model.

1626. MAR04985
   guanine [cytosol] -> guanine [extracellular]
   Genes: SLC29A2
   Evidence: PMID 12838422, 168203, 3728675, 8438778, 12006583, 14747464, 16595656, 17187757, 17279066, 6778226, 7479738, 7419607, 1260500
   MetaNetX MNXR100465 Closed in the default model.

1627. MAR04990
   H2S [cytosol] <-> H2S [extracellular]
   MetaNetX MNXR105404

1628. MAR04993
   pyridoxine [cytosol] <-> pyridoxine [extracellular]
   Evidence: PMID 14977409
   Rhea 28473, 28470; MetaNetX MNXR103364

1629. MAR04994
   spermidine [cytosol] <-> spermidine [extracellular]
   Genes: SLC22A1
   Evidence: PMID 1526979
   Rhea 35042, 35039; MetaNetX MNXR104495

1630. MAR04996
   glucosamine [extracellular] -> glucosamine [cytosol]
   Genes: SLC2A1 or SLC2A2 or SLC2A4
   Evidence: PMID 12750891
   MetaNetX MNXR100035

1631. MAR05000
   ethanol [cytosol] <-> ethanol [extracellular]
   Rhea 35270, 35267; MetaNetX MNXR97980

1632. MAR05002
   ribitol [cytosol] <-> ribitol [extracellular]
   Evidence: PMID 15234337
   MetaNetX MNXR103438

1633. MAR05005
   bilirubin [extracellular] + Na+ [extracellular] -> bilirubin [cytosol] + Na+ [cytosol]
   Genes: CP
   Evidence: PMID 11023036, 1554704, 18021224, 4553030, 8725559
   MetaNetX MNXR105407 Closed in the default model.

1634. MAR05009
   NO [cytosol] <-> NO [extracellular]
   MetaNetX MNXR101998

1635. MAR05010
   pyridoxamine [cytosol] <-> pyridoxamine [extracellular]
   Evidence: PMID 14977409
   Rhea 28469, 28466; MetaNetX MNXR103358

1636. MAR05011
   methylglyoxal [cytosol] <-> methylglyoxal [extracellular]
   MetaNetX MNXR101755

1637. MAR05020
   D-3-amino-isobutanoate [cytosol] -> D-3-amino-isobutanoate [extracellular]

1638. MAR05023
   NH4+ [cytosol] -> NH4+ [extracellular]
   Genes: RHAG
   Rhea 28750, 28747; MetaNetX MNXR101951 Closed in the default model.

1639. MAR05198
   albumin [cytosol] -> albumin [extracellular]
   Evidence: PMID 15843442, 2396980, 3578517, 9160046 Closed in the default model.

1640. MAR05197
   albumin [extracellular] -> albumin [lysosome]
   Evidence: PMID 15843442, 2396980, 3578517, 9160046 Closed in the default model.

1641. MAR05200
   antichymotrypsin [cytosol] -> antichymotrypsin [extracellular] Closed in the default model.

1642. MAR05199
   antichymotrypsin [extracellular] -> antichymotrypsin [lysosome] Closed in the default model.

1643. MAR05202
   antitrypsin [cytosol] <-> antitrypsin [extracellular]
   Evidence: PMID 12023832, 15843442, 2396980, 3578517, 7544533, 9160046

1644. MAR05201
   antitrypsin [extracellular] -> antitrypsin [lysosome]
   Evidence: PMID 12023832, 15843442, 2396980, 3578517, 7544533, 9160046 Closed in the default model.

1645. MAR05206
   apoA1 [cytosol] <-> apoA1 [extracellular]
   Evidence: PMID 15976321, 16680030
   MetaNetX MNXR105391

1646. MAR05204
   apoA1 [extracellular] -> apoA1 [lysosome]
   Evidence: PMID 12006608 Closed in the default model.

1647. MAR05213
   fibrinogen [cytosol] -> fibrinogen [extracellular]
   Evidence: PMID 10766195, 11460506, 18676163, 2695254 Closed in the default model.

1648. MAR05212
   fibrinogen [extracellular] -> fibrinogen [lysosome]
   Evidence: PMID 10766195, 11460506, 18676163, 2695254 Closed in the default model.

1649. MAR05215
   haptoglobin [cytosol] -> haptoglobin [extracellular] Closed in the default model.

1650. MAR05214
   haptoglobin [extracellular] -> haptoglobin [lysosome] Closed in the default model.

1651. MAR05216
   plasminogen [cytosol] -> plasminogen [extracellular] Closed in the default model.

1652. MAR05217
   plasminogen [extracellular] -> plasminogen [lysosome] Closed in the default model.

1653. MAR05219
   prothrombin [cytosol] -> prothrombin [extracellular] Closed in the default model.

1654. MAR05218
   prothrombin [extracellular] -> prothrombin [lysosome] Closed in the default model.

1655. MAR05221
   MAM00186c [cytosol] <-> MAM00186s [extracellular]

1656. MAR05220
   MAM00186s [extracellular] -> MAM00186l [lysosome] Closed in the default model.

1657. MAR05231
   LPL [cytosol] -> LPL [extracellular] Closed in the default model.

1658. MAR05232
   HDL remnant [extracellular] -> HDL remnant [lysosome] Closed in the default model.

1659. MAR05236
   HDL [endoplasmic reticulum] -> HDL [extracellular] Closed in the default model.

1660. MAR05237
   LDL remnant [extracellular] -> LDL remnant [lysosome]

1661. MAR05240
   LDL [endoplasmic reticulum] -> LDL [extracellular] Closed in the default model.

1662. MAR05246
   chylomicron remnant [extracellular] -> chylomicron remnant [lysosome]
   Genes: LDLR

1663. MAR05295, EC 3.6.3.9
   ATP [cytosol] + H2O [cytosol] + K+ [extracellular] + Na+ [cytosol] -> ADP [cytosol] + H+ [cytosol] + K+ [cytosol] + Na+ [extracellular] + Pi [cytosol]
   Genes: (ATP1B4 and FXYD2 and ATP1A1) or (ATP1A2 and ATP1B2 and FXYD2) or (ATP1A2 and ATP1B3 and FXYD2) or (ATP1B4 and ATP1A3 and FXYD2) or (ATP1A3 and FXYD2 and ATP1B1) or (ATP1A3 and ATP1B2 and FXYD2) or (ATP1B3 and ATP1A3 and FXYD2) or (ATP1B4 and ATP1A4 and FXYD2) or (ATP1A4 and FXYD2 and ATP1B1) or (ATP1B2 and ATP1A4 and FXYD2) or (ATP1B3 and ATP1A4 and FXYD2) or (FXYD2 and ATP1B1 and ATP1A1) or (ATP1B2 and FXYD2 and ATP1A1) or (ATP1B3 and FXYD2 and ATP1A1) or (ATP1A2 and ATP1B4 and FXYD2) or (ATP1A2 and FXYD2 and ATP1B1)
   Evidence: PMID 2835623, 6258180 Closed in the default model.

1664. MAR05296
   methanol [cytosol] <-> methanol [extracellular]
   Rhea 34874, 34871; MetaNetX MNXR101464

1665. MAR05303
   ATP [cytosol] <-> ATP [extracellular]
   Evidence: PMID 10913128, 11147574, 11557556, 12269403, 14613890, 15210701, 15958381, 17124168, 179827, 18697206, 3031070, 3244197, 9305892
   MetaNetX MNXR96140

1666. MAR05413
   H+ [extracellular] + Pi [extracellular] -> H+ [cytosol] + Pi [cytosol]
   Genes: SLC20A1 or SLC20A2
   Rhea 29941, 29939; MetaNetX MNXR102872

1667. MAR05429
   ATP [cytosol] + H2O [cytosol] + 2 K+ [extracellular] + 3 Na+ [cytosol] -> ADP [cytosol] + H+ [cytosol] + 2 K+ [cytosol] + 3 Na+ [extracellular] + Pi [cytosol]
   Genes: (ATP1B4 and FXYD2 and ATP1A1) or (ATP1A2 and ATP1B2 and FXYD2) or (ATP1A2 and ATP1B3 and FXYD2) or (ATP1B4 and ATP1A3 and FXYD2) or (ATP1A3 and FXYD2 and ATP1B1) or (ATP1A3 and ATP1B2 and FXYD2) or (ATP1B3 and ATP1A3 and FXYD2) or (ATP1B4 and ATP1A4 and FXYD2) or (ATP1A4 and FXYD2 and ATP1B1) or (ATP1B2 and ATP1A4 and FXYD2) or (ATP1B3 and ATP1A4 and FXYD2) or (FXYD2 and ATP1B1 and ATP1A1) or (ATP1B2 and FXYD2 and ATP1A1) or (ATP1B3 and FXYD2 and ATP1A1) or (ATP1A2 and ATP1B4 and FXYD2) or (ATP1A2 and FXYD2 and ATP1B1)
   MetaNetX MNXR102073 Closed in the default model.

1668. MAR05430
   H+ [cytosol] + Na+ [extracellular] -> H+ [extracellular] + Na+ [cytosol]
   Genes: SLC9A3 or SLC9A1 or SLC9A2 or SLC9A5 or SLC9A4 or SLC9A9
   MetaNetX MNXR101803 Closed in the default model.

1669. MAR05433
   K+ [cytosol] -> K+ [extracellular]
   Genes: (ABCC8 and KCNJ8) or (ABCC9 and KCNJ8) or (ABCC8 and KCNJ11) or (ABCC9 and KCNJ11)
   MetaNetX MNXR100950 Closed in the default model.

1670. MAR05435
   2 Na+ [extracellular] + taurolithocholate [extracellular] -> 2 Na+ [cytosol] + taurolithocholate [cytosol]
   Genes: SLC10A1 or SLC10A2
   Evidence: PMID 11076396, 11819755, 17404808, 6384004
   MetaNetX MNXR105481 Closed in the default model.

1671. MAR05436
   glycolithocholate [extracellular] + 2 Na+ [extracellular] -> glycolithocholate [cytosol] + 2 Na+ [cytosol]
   Genes: SLC10A1 or SLC10A2
   Evidence: PMID 11076396, 11819755, 17404808, 6384004
   MetaNetX MNXR105482

1672. MAR05437
   2 Na+ [extracellular] + tauroursodeoxycholate [extracellular] -> 2 Na+ [cytosol] + tauroursodeoxycholate [cytosol]
   Genes: SLC10A1 or SLC10A2
   Evidence: PMID 11076396, 11819755, 17404808, 6384004
   MetaNetX MNXR105483 Closed in the default model.

1673. MAR05438
   glycoursodeoxycholate [extracellular] + 2 Na+ [extracellular] -> glycoursodeoxycholate [cytosol] + 2 Na+ [cytosol]
   Genes: SLC10A1 or SLC10A2
   Evidence: PMID 11076396, 11819755, 17404808, 6384004
   MetaNetX MNXR105484 Closed in the default model.

1674. MAR05440
   bilirubin [extracellular] -> bilirubin [cytosol]
   Evidence: PMID 12883891, 12856180, 11023036, 1554704, 18021224, 4553030, 793184, 8725559, 8781017, 12739169
   MetaNetX MNXR96262 Closed in the default model.

1675. MAR05993
   citrate [extracellular] + H+ [extracellular] -> citrate [cytosol] + H+ [cytosol]
   Rhea 32125, 32123; MetaNetX MNXR96746

1676. MAR05994
   citrate [extracellular] + Na+ [extracellular] -> citrate [cytosol] + Na+ [cytosol]
   Genes: SLC13A2 or SLC13A5
   MetaNetX MNXR96748 Closed in the default model.

1677. MAR05995
   citrate [extracellular] + 2 Na+ [extracellular] -> citrate [cytosol] + 2 Na+ [cytosol]
   Genes: SLC13A2
   MetaNetX MNXR96749 Closed in the default model.

1678. MAR05996
   citrate [extracellular] + 3 Na+ [extracellular] -> citrate [cytosol] + 3 Na+ [cytosol]
   Genes: SLC7A6 or SLC13A3
   Evidence: PMID 12739168, 12915942 Closed in the default model.

1679. MAR05997
   citrate [extracellular] + 4 Na+ [extracellular] -> citrate [cytosol] + 4 Na+ [cytosol]
   Genes: SLC13A5
   Evidence: PMID 12915942
   MetaNetX MNXR96751 Closed in the default model.

1680. MAR06057
   Na+ [extracellular] + Pi [extracellular] -> Na+ [cytosol] + Pi [cytosol]
   Genes: SLC17A1
   Evidence: PMID 12811560
   MetaNetX MNXR102849 Closed in the default model.

1681. MAR06247
   prostaglandin F2alpha [extracellular] -> prostaglandin F2alpha [cytosol]
   Genes: SLC22A2 or SLC22A3 or SLCO2A1 or SLC22A1
   Evidence: PMID 12883891, 12856180, 11023036, 1554704, 18021224, 4553030, 793184, 8725559, 8781017, 12739169
   Rhea 50989, 50988

1682. MAR06252
   20-hydroxy-arachidonate [cytosol] -> 20-hydroxy-arachidonate [extracellular]
   Evidence: PMID 12883891, 12856180, 11023036, 1554704, 18021224, 4553030, 793184, 8725559, 8781017, 12739169
   MetaNetX MNXR106235 Closed in the default model.

1683. MAR06266
   prostaglandin D2 [extracellular] -> prostaglandin D2 [cytosol]
   Genes: SLCO2A1
   Evidence: PMID 12883891, 12856180, 11023036, 1554704, 18021224, 4553030, 793184, 8725559, 8781017, 12739169
   Rhea 50977, 50976; MetaNetX MNXR106245

1684. MAR06406
   ATP [cytosol] + H2O [cytosol] + lipoic acid [extracellular] + 2 Na+ [extracellular] -> ADP [cytosol] + H+ [cytosol] + lipoic acid [cytosol] + 2 Na+ [cytosol] + Pi [cytosol]
   Genes: SLC5A6
   Evidence: PMID 16415531
   MetaNetX MNXR101093

1685. MAR06424
   alpha-tocotrienol [cytosol] <-> alpha-tocotrienol [extracellular]
   MetaNetX MNXR96147

1686. MAR06439
   gamma-tocotrienol [extracellular] -> gamma-tocotrienol [cytosol]

1687. MAR06440
   gamma-tocotrienol [cytosol] -> gamma-tocotrienol [endoplasmic reticulum] Closed in the default model.

1688. MAR06462
   gamma-tocopherol [cytosol] <-> gamma-tocopherol [extracellular]

1689. MAR06474
   alpha-tocopherol [cytosol] <-> alpha-tocopherol [extracellular]
   Genes: NPC1L1 and SCARB1
   MetaNetX MNXR96146

1690. MAR06512
   FAD [cytosol] <-> FAD [extracellular]
   Genes: MTREX or PHPT1 or MTMR1 or PLPP1 or TRNT1 or MTMR2 or SGPP1 or MTMR6 or PLPP2 or PLPP3 or SGPP2
   Evidence: PMID 14977409, 17466261
   MetaNetX MNXR99217

1691. MAR06516
   hydrogen-cyanide [cytosol] <-> hydrogen-cyanide [extracellular]
   MetaNetX MNXR96957

1692. MAR06628
   retinol [extracellular] -> retinol [cytosol]
   Genes: (RBP1 and STRA6 and RBP4) or (RBP2 and STRA6 and RBP4)

1693. MAR06629
   retinol [cytosol] <-> retinol [endoplasmic reticulum]

1694. MAR07109
   benzo[a]pyrene [extracellular] -> benzo[a]pyrene [cytosol]

1695. MAR07111
   naphthalene [extracellular] -> naphthalene [cytosol]

1696. MAR07113
   aflatoxin B1 [extracellular] -> aflatoxin B1 [cytosol]

1697. MAR07115
   trichloroethene [extracellular] -> trichloroethene [cytosol]

1698. MAR07117
   bromobenzene [extracellular] -> bromobenzene [cytosol]

1699. MAR07119
   7,12-dimethylbenz[a]anthracene [extracellular] -> 7,12-dimethylbenz[a]anthracene [cytosol]

1700. MAR07121
   4-(n-nitrosomethylamino)-1-(3-pyridyl)-1-butanone [extracellular] -> 4-(n-nitrosomethylamino)-1-(3-pyridyl)-1-butanone [cytosol]

1701. MAR07123
   1-nitronaphthalene [extracellular] -> 1-nitronaphthalene [cytosol]

1702. MAR07125
   1,1-dichloroethylene [extracellular] -> 1,1-dichloroethylene [cytosol]

1703. MAR07127
   1,2-dibromoethane [extracellular] -> 1,2-dibromoethane [cytosol]

1704. MAR07223
   heparan sulfate proteoglycan [Golgi apparatus] -> heparan sulfate proteoglycan [extracellular]
   MetaNetX MNXR100739

1705. MAR07224
   heparan sulfate proteoglycan [extracellular] -> heparan sulfate proteoglycan [lysosome]
   MetaNetX MNXR100739

1706. MAR07253
   xylitol [cytosol] <-> xylitol [extracellular]
   MetaNetX MNXR105264

1707. MAR07372
   keratan sulfate I [Golgi apparatus] -> keratan sulfate I [extracellular]
   MetaNetX MNXR100945

1708. MAR07374
   keratan sulfate I [extracellular] -> keratan sulfate I [lysosome]
   MetaNetX MNXR100945

1709. MAR07453
   keratan sulfate II (core 2-linked) [Golgi apparatus] -> keratan sulfate II (core 2-linked) [extracellular]
   MetaNetX MNXR100943

1710. MAR07454
   keratan sulfate II (core 2-linked) [extracellular] -> keratan sulfate II (core 2-linked) [lysosome]
   MetaNetX MNXR100943

1711. MAR07482
   keratan sulfate II (core 4-linked) [Golgi apparatus] -> keratan sulfate II (core 4-linked) [extracellular]
   MetaNetX MNXR100944

1712. MAR07483
   keratan sulfate II (core 4-linked) [extracellular] -> keratan sulfate II (core 4-linked) [lysosome]
   MetaNetX MNXR100944

1713. MAR07499
   chondroitin sulfate A (GalNAc4S-GlcA) proteoglycan [Golgi apparatus] -> chondroitin sulfate A (GalNAc4S-GlcA) proteoglycan [extracellular]
   Genes: SLC29A2
   MetaNetX MNXR96930 Closed in the default model.

1714. MAR07500
   chondroitin sulfate A (GalNAc4S-GlcA) proteoglycan [extracellular] -> chondroitin sulfate A (GalNAc4S-GlcA) proteoglycan [lysosome]
   MetaNetX MNXR96930

1715. MAR07511
   chondroitin sulfate B - dermatan sulfate (IdoA2S-GalNAc4S) proteoglycan [Golgi apparatus] -> chondroitin sulfate B - dermatan sulfate (IdoA2S-GalNAc4S) proteoglycan [extracellular]
   MetaNetX MNXR96931 Closed in the default model.

1716. MAR07512
   chondroitin sulfate B - dermatan sulfate (IdoA2S-GalNAc4S) proteoglycan [extracellular] -> chondroitin sulfate B - dermatan sulfate (IdoA2S-GalNAc4S) proteoglycan [lysosome]
   MetaNetX MNXR96931

1717. MAR07523
   chondroitin sulfate C (GalNAc6S-GlcA) proteoglycan [Golgi apparatus] -> chondroitin sulfate C (GalNAc6S-GlcA) proteoglycan [extracellular]
   MetaNetX MNXR96932 Closed in the default model.

1718. MAR07524
   chondroitin sulfate C (GalNAc6S-GlcA) proteoglycan [extracellular] -> chondroitin sulfate C (GalNAc6S-GlcA) proteoglycan [lysosome]
   MetaNetX MNXR96932

1719. MAR07539
   chondroitin sulfate D (GlcNAc6S-GlcA2S) proteoglycan [Golgi apparatus] -> chondroitin sulfate D (GlcNAc6S-GlcA2S) proteoglycan [extracellular]
   MetaNetX MNXR96933 Closed in the default model.

1720. MAR07540
   chondroitin sulfate D (GlcNAc6S-GlcA2S) proteoglycan [extracellular] -> chondroitin sulfate D (GlcNAc6S-GlcA2S) proteoglycan [lysosome]
   MetaNetX MNXR96933

1721. MAR07555
   chondroitin sulfate E (GalNAc4,6diS-GlcA) proteoglycan [Golgi apparatus] -> chondroitin sulfate E (GalNAc4,6diS-GlcA) proteoglycan [extracellular]
   MetaNetX MNXR96934

1722. MAR07556
   chondroitin sulfate E (GalNAc4,6diS-GlcA) proteoglycan [extracellular] -> chondroitin sulfate E (GalNAc4,6diS-GlcA) proteoglycan [lysosome]
   MetaNetX MNXR96934

1723. MAR07579
   PA6 [Golgi apparatus] -> PA6 [extracellular]
   MetaNetX MNXR104153 Closed in the default model.

1724. MAR07581
   PA6 [extracellular] -> PA6 [lysosome]
   MetaNetX MNXR104153

1725. MAR07583
   n2m2nmasn [Golgi apparatus] <-> n2m2nmasn [extracellular]
   MetaNetX MNXR101795

1726. MAR07584
   n2m2nmasn [extracellular] -> n2m2nmasn [lysosome]
   MetaNetX MNXR101795

1727. MAR07608
   2-acetyl-1-alkyl-sn-glycero-3-phosphocholine [cytosol] <-> 2-acetyl-1-alkyl-sn-glycero-3-phosphocholine [extracellular]
   MetaNetX MNXR102327

1728. MAR07609
   1-organyl-2-lyso-sn-glycero-3-phosphocholine [cytosol] -> 1-organyl-2-lyso-sn-glycero-3-phosphocholine [extracellular] Closed in the default model.

1729. MAR07634
   3 5-hydroxy-L-tryptophan [cytosol] + 2 ATP [cytosol] + 2 H2O [cytosol] -> 3 5-hydroxy-L-tryptophan [extracellular] + 2 ADP [cytosol] + 2 H+ [cytosol] + 2 Pi [cytosol]
   Genes: SLC18A1 or SLC18A2
   MetaNetX MNXR95084

1730. MAR07635
   3 adrenaline [cytosol] + 2 ATP [cytosol] + 2 H2O [cytosol] -> 2 ADP [cytosol] + 3 adrenaline [extracellular] + 2 H+ [cytosol] + 2 Pi [cytosol]
   Genes: SLC18A1 or SLC18A2
   MetaNetX MNXR95488 Closed in the default model.

1731. MAR09192
   adrenaline [cytosol] <-> adrenaline [extracellular]
   Genes: SLC22A2 or SLC29A4 or SLC22A1

1732. MAR07679
   1-methylnicotinamide [cytosol] + ATP [cytosol] + H2O [cytosol] -> 1-methylnicotinamide [extracellular] + ADP [cytosol] + H+ [cytosol] + Pi [cytosol]
   MetaNetX MNXR94710 Closed in the default model.

1733. MAR09618
   1-methylnicotinamide [cytosol] <-> 1-methylnicotinamide [extracellular]
   Genes: SLC22A2 or SLC22A1

1734. MAR07680
   cys-gly [extracellular] + 2 H+ [extracellular] -> cys-gly [cytosol] + 2 H+ [cytosol]
   Genes: SLC15A1 or SLC15A2 Closed in the default model.

1735. MAR07690
   PNP [cytosol] <-> PNP [extracellular]
   MetaNetX MNXR95043

1736. MAR07691
   ATP [cytosol] + cAMP [cytosol] + H2O [cytosol] -> ADP [cytosol] + cAMP [extracellular] + H+ [cytosol] + Pi [cytosol]
   Genes: ABCC5 or ABCC11 or ABCC4
   MetaNetX MNXR96448

1737. MAR07692
   ATP [cytosol] + cGMP [cytosol] + H2O [cytosol] -> ADP [cytosol] + cGMP [extracellular] + H+ [cytosol] + Pi [cytosol]
   Genes: ABCC5 or ABCC11 or ABCC4
   MetaNetX MNXR96659

1738. MAR07735
   heme [cytosol] <-> heme [extracellular]
   Genes: SLC46A1
   Evidence: PMID 17129779
   MetaNetX MNXR102625

1739. MAR07774
   NAD+ [cytosol] -> NAD+ [extracellular]

1740. MAR07781
   ADP [cytosol] -> ADP [extracellular]
   MetaNetX MNXR98232 Closed in the default model.

1741. MAR07787
   CTP [cytosol] -> CTP [extracellular] Closed in the default model.

1742. MAR07798
   CO [cytosol] <-> CO [extracellular]
   MetaNetX MNXR96863

1743. MAR07896
   ethanolamine [cytosol] <-> ethanolamine [extracellular]
   Rhea 32750, 32747

1744. MAR07898
   ITP [cytosol] <-> ITP [extracellular]

1745. MAR07900
   dITP [cytosol] <-> dITP [extracellular]

1746. MAR07903
   malonate [cytosol] -> malonate [extracellular]
   Rhea 33118, 33115 Closed in the default model.

1747. MAR07904
   Na+ [extracellular] + selenate [extracellular] -> Na+ [cytosol] + selenate [cytosol]
   Genes: SLC13A1
   MetaNetX MNXR104326

1748. MAR07905
   ADP-ribose [cytosol] <-> ADP-ribose [extracellular]
   Genes: CD38
   MetaNetX MNXR95481

1749. MAR07906
   dihydroneopterin [cytosol] -> dihydroneopterin [extracellular] Closed in the default model.

1750. MAR07961
   6beta-hydroxytestosterone [cytosol] -> 6beta-hydroxytestosterone [extracellular]
   MetaNetX MNXR95098 Closed in the default model.

1751. MAR07964
   ATP [cytosol] + estrone-glucuronide [cytosol] + H2O [cytosol] -> ADP [cytosol] + estrone-glucuronide [extracellular] + H+ [cytosol] + Pi [cytosol]
   Genes: ABCC3
   MetaNetX MNXR97961 Closed in the default model.

1752. MAR07967
   androsterone-glucuronide [cytosol] + ATP [cytosol] + H2O [cytosol] -> ADP [cytosol] + androsterone-glucuronide [extracellular] + H+ [cytosol] + Pi [cytosol]
   Genes: ABCC1
   MetaNetX MNXR95836

1753. MAR07975
   5alpha-dihydrotestosterone-sulfate [cytosol] -> 5alpha-dihydrotestosterone-sulfate [extracellular]
   MetaNetX MNXR95059 Closed in the default model.

1754. MAR07979
   testosterone sulfate [cytosol] -> testosterone sulfate [extracellular]
   MetaNetX MNXR104958 Closed in the default model.

1755. MAR07982
   ATP [cytosol] + etiocholan-3alpha-ol-17-one 3-glucuronide [cytosol] + H2O [cytosol] -> ADP [cytosol] + etiocholan-3alpha-ol-17-one 3-glucuronide [extracellular] + H+ [cytosol] + Pi [cytosol]
   Genes: ABCC1
   MetaNetX MNXR95623

1756. MAR07986
   16-glucuronide-estriol [cytosol] + ATP [cytosol] + H2O [cytosol] -> 16-glucuronide-estriol [extracellular] + ADP [cytosol] + H+ [cytosol] + Pi [cytosol]
   Genes: ABCC1
   MetaNetX MNXR97958 Closed in the default model.

1757. MAR07990
   5alpha-dihydrotestosterone-glucuronide [cytosol] + ATP [cytosol] + H2O [cytosol] -> 5alpha-dihydrotestosterone-glucuronide [extracellular] + ADP [cytosol] + H+ [cytosol] + Pi [cytosol]
   Genes: ABCC1
   MetaNetX MNXR95056 Closed in the default model.

1758. MAR07994
   vitamin D2 [cytosol] <-> vitamin D2 [extracellular]
   MetaNetX MNXR105201

1759. MAR07997
   25-hydroxyvitamin D2 [cytosol] <-> 25-hydroxyvitamin D2 [extracellular]
   MetaNetX MNXR94737

1760. MAR08010
   calcidiol [cytosol] <-> calcidiol [extracellular]
   MetaNetX MNXR94739

1761. MAR08023
   [protein]-L-lysine [cytosol] <-> [protein]-L-lysine [extracellular]

1762. Peptide (Lysine) Nuclear Transport via Diffusion, EC 3.1.4.17
   [protein]-L-lysine [extracellular] <-> [protein]-L-lysine [nucleus]
   MetaNetX MNXR102489

1763. MAR08031
   debrisoquin [cytosol] <-> debrisoquin [extracellular]
   Genes: SLC22A2
   MetaNetX MNXR97225

1764. MAR08033
   4-hydroxy-debrisoquine [cytosol] <-> 4-hydroxy-debrisoquine [extracellular]
   MetaNetX MNXR95014

1765. MAR08035
   4-nitrocatechol [cytosol] <-> 4-nitrocatechol [extracellular]
   MetaNetX MNXR94732

1766. MAR08039
   coumarin [cytosol] -> coumarin [extracellular]
   MetaNetX MNXR96867 Closed in the default model.

1767. MAR08041
   umbelliferone [cytosol] -> umbelliferone [extracellular]
   MetaNetX MNXR100576 Closed in the default model.

1768. MAR08042
   antipyrine [cytosol] <-> antipyrine [extracellular]
   MetaNetX MNXR95847

1769. MAR08044
   edaravone [cytosol] <-> edaravone [extracellular]
   MetaNetX MNXR97518

1770. MAR08045
   omeprazole [cytosol] <-> omeprazole [extracellular]
   MetaNetX MNXR102184

1771. MAR08047
   5-hydroxy-omeprazole [cytosol] <-> 5-hydroxy-omeprazole [extracellular]
   MetaNetX MNXR95079

1772. MAR08048
   paclitaxel [cytosol] -> paclitaxel [extracellular]
   MetaNetX MNXR104736 Closed in the default model.

1773. MAR08050
   6-hydroxypaclitaxel [cytosol] -> 6-hydroxypaclitaxel [extracellular]
   MetaNetX MNXR100742 Closed in the default model.

1774. MAR08051
   tolbutamide [cytosol] -> tolbutamide [extracellular]
   MetaNetX MNXR104915 Closed in the default model.

1775. MAR08053
   4-hydroxy-tolbutamide [cytosol] -> 4-hydroxy-tolbutamide [extracellular]
   MetaNetX MNXR95037 Closed in the default model.

1776. MAR08054
   nifedipine [cytosol] -> nifedipine [extracellular]
   MetaNetX MNXR101962 Closed in the default model.

1777. MAR08056
   hydroxy-nifedipine [cytosol] -> hydroxy-nifedipine [extracellular] Closed in the default model.

1778. MAR08057
   ebastine [cytosol] -> ebastine [extracellular]
   MetaNetX MNXR96689 Closed in the default model.

1779. MAR08061
   hydroxylated-ebastine [cytosol] -> hydroxylated-ebastine [extracellular]
   MetaNetX MNXR97870 Closed in the default model.

1780. MAR08073
   deoxyribose [cytosol] -> deoxyribose [extracellular]
   MetaNetX MNXR97789 Closed in the default model.

1781. MAR08079
   2-methylcitrate [cytosol] <-> 2-methylcitrate [extracellular]
   MetaNetX MNXR94811

1782. MAR08080
   3,4-dihydroxyphenylethyleneglycol [cytosol] <-> 3,4-dihydroxyphenylethyleneglycol [extracellular]
   MetaNetX MNXR94834

1783. MAR08095
   norepinephrine sulfate [cytosol] -> norepinephrine sulfate [extracellular]
   MetaNetX MNXR102015

1784. MAR08101
   4-nitrophenyl-sulfate [cytosol] -> 4-nitrophenyl-sulfate [extracellular]
   MetaNetX MNXR95041 Closed in the default model.

1785. MAR08103
   4-pyridoxate [cytosol] + ATP [cytosol] + H2O [cytosol] -> 4-pyridoxate [extracellular] + ADP [cytosol] + H+ [cytosol] + Pi [cytosol]
   MetaNetX MNXR95053

1786. MAR08104
   5-alpha-dihydrotestosterone [cytosol] <-> 5-alpha-dihydrotestosterone [extracellular]
   MetaNetX MNXR95060

1787. MAR08154
   gal-glcnac-gal-globoside [cytosol] -> gal-glcnac-gal-globoside [extracellular]
   MetaNetX MNXR99934 Closed in the default model.

1788. MAR08158
   sialyl(1,3)-sialyl(2,6)-galactosylgloboside [cytosol] -> sialyl(1,3)-sialyl(2,6)-galactosylgloboside [extracellular]
   MetaNetX MNXR95280 Closed in the default model.

1789. MAR08161
   sialyl(2,3)-sialyl(2,6)-galactosylgloboside [cytosol] -> sialyl(2,3)-sialyl(2,6)-galactosylgloboside [extracellular]
   MetaNetX MNXR95282 Closed in the default model.

1790. MAR08164
   disialylgalactosylgloboside [cytosol] <-> disialylgalactosylgloboside [extracellular]
   MetaNetX MNXR95286

1791. MAR08214
   digalactosylceramidesulfate [cytosol] <-> digalactosylceramidesulfate [extracellular]
   MetaNetX MNXR97461

1792. MAR08223
   fucosyl-galactosylgloboside [cytosol] -> fucosyl-galactosylgloboside [extracellular]
   MetaNetX MNXR99704 Closed in the default model.

1793. MAR08225
   acetyl-CoA [cytosol] <-> acetyl-CoA [Golgi apparatus]
   Genes: SLC33A1
   MetaNetX MNXR95223

1794. MAR08229
   9-O-acetylated-GD3 [cytosol] <-> 9-O-acetylated-GD3 [extracellular]
   MetaNetX MNXR102104

1795. MAR08231
   9-O-acetylated-GT3 [cytosol] <-> 9-O-acetylated-GT3 [extracellular]
   MetaNetX MNXR102106

1796. MAR08240
   sphinganine-1-phosphate [cytosol] <-> sphinganine-1-phosphate [extracellular]
   MetaNetX MNXR104482

1797. MAR08247
   sphingosylphosphorylcholine [cytosol] <-> sphingosylphosphorylcholine [extracellular]
   MetaNetX MNXR104479

1798. MAR08253
   galgalgalthcrm heparan sulfate [cytosol] -> galgalgalthcrm heparan sulfate [extracellular]
   MetaNetX MNXR99974 Closed in the default model.

1799. MAR08266
   fucacgalfucgalacglcgalgluside heparan sulfate [cytosol] -> fucacgalfucgalacglcgalgluside heparan sulfate [extracellular]
   MetaNetX MNXR99685 Closed in the default model.

1800. MAR08270
   fucgalfucgalacglcgalgluside heparan sulfate [cytosol] -> fucgalfucgalacglcgalgluside heparan sulfate [extracellular]
   MetaNetX MNXR99700 Closed in the default model.

1801. MAR08273
   glycolipid [cytosol] -> glycolipid [extracellular]
   MetaNetX MNXR99678 Closed in the default model.

1802. MAR08283
   galfuc12gal14acglcgalgluside heparan sulfate [cytosol] -> galfuc12gal14acglcgalgluside heparan sulfate [extracellular]
   MetaNetX MNXR99968 Closed in the default model.

1803. MAR08290
   type III A glycolipid [cytosol] -> type III A glycolipid [extracellular]
   MetaNetX MNXR95237 Closed in the default model.

1804. MAR08297
   type IIIAb [cytosol] -> type IIIAb [extracellular]
   MetaNetX MNXR95239 Closed in the default model.

1805. MAR08300
   galfucgalacglcgal14acglcgalgluside heparan sulfate [cytosol] -> galfucgalacglcgal14acglcgalgluside heparan sulfate [extracellular]
   MetaNetX MNXR99970 Closed in the default model.

1806. MAR08304
   galgalfucfucgalacglcgalacglcgal14acglcgalgluside heparan sulfate [cytosol] -> galgalfucfucgalacglcgalacglcgal14acglcgalgluside heparan sulfate [extracellular]
   MetaNetX MNXR99972 Closed in the default model.

1807. MAR08311
   fucfucfucgalacglc13galacglcgal14acglcgalgluside heparan sulfate [cytosol] <-> fucfucfucgalacglc13galacglcgal14acglcgalgluside heparan sulfate [extracellular]
   MetaNetX MNXR99694

1808. MAR08313
   fucfuc132galacglcgal14acglcgalgluside heparan sulfate [cytosol] -> fucfuc132galacglcgal14acglcgalgluside heparan sulfate [extracellular]
   MetaNetX MNXR99692 Closed in the default model.

1809. MAR08315
   fucfucfucgalacglcgal14acglcgalgluside heparan sulfate [cytosol] -> fucfucfucgalacglcgal14acglcgalgluside heparan sulfate [extracellular]
   MetaNetX MNXR99696 Closed in the default model.

1810. MAR08321
   IV3Neu5Ac,III4Fuc-Lc4Cer [cytosol] <-> IV3Neu5Ac,III4Fuc-Lc4Cer [extracellular]
   MetaNetX MNXR99686

1811. MAR08324
   lacto-N-fucopentaosyl-III-ceramide [cytosol] -> lacto-N-fucopentaosyl-III-ceramide [extracellular]
   MetaNetX MNXR99698 Closed in the default model.

1812. MAR08329
   3,8-LD1 [cytosol] -> 3,8-LD1 [extracellular]
   MetaNetX MNXR95284 Closed in the default model.

1813. MAR08336
   III3Fuc-nLc6Cer [cytosol] -> III3Fuc-nLc6Cer [extracellular]
   MetaNetX MNXR99676 Closed in the default model.

1814. MAR08339
   VI3NeuAc-nLc6Cer [cytosol] -> VI3NeuAc-nLc6Cer [extracellular]
   MetaNetX MNXR95293 Closed in the default model.

1815. MAR08340
   L-arabinose [cytosol] <-> L-arabinose [extracellular]

1816. MAR08343
   L-arabitol [cytosol] -> L-arabitol [extracellular]
   MetaNetX MNXR95190

1817. MAR08374
   chitin-component [cytosol] -> chitin-component [extracellular] Closed in the default model.

1818. MAR08408
   H2O2 [cytosol] <-> H2O2 [extracellular]
   MetaNetX MNXR98640

1819. MAR08420
   2,6-dimethylheptanoyl-carnitine [cytosol] -> 2,6-dimethylheptanoyl-carnitine [extracellular]
   MetaNetX MNXR96433 Closed in the default model.

1820. MAR08520
   1-alkyl-2-lysoglycerol-3-phosphocholine [cytosol] -> 1-alkyl-2-lysoglycerol-3-phosphocholine [extracellular]
   MetaNetX MNXR95650 Closed in the default model.

1821. MAR08536
   tyramine-O-sulfate [cytosol] -> tyramine-O-sulfate [extracellular]
   MetaNetX MNXR104983 Closed in the default model.

1822. MAR08567
   maltodecaose [cytosol] -> maltodecaose [extracellular] Closed in the default model.

1823. MAR08586
   maltose [cytosol] <-> maltose [extracellular]
   Genes: SLC2A3
   MetaNetX MNXR101364

1824. MAR08593
   androsterone [cytosol] <-> androsterone [extracellular]
   MetaNetX MNXR95838

1825. MAR08595
   limonene [cytosol] <-> limonene [extracellular]
   MetaNetX MNXR101070

1826. MAR08597
   (-)-trans-carveol [cytosol] <-> (-)-trans-carveol [extracellular]
   MetaNetX MNXR96457

1827. MAR08599
   perillyl alcohol [cytosol] -> perillyl alcohol [extracellular]
   MetaNetX MNXR102496 Closed in the default model.

1828. MAR08600
   (+)-alpha-pinene [cytosol] -> (+)-alpha-pinene [extracellular]
   MetaNetX MNXR95896 Closed in the default model.